Reactions with no subsystem in Mycobacterium tuberculosis (part 2 of 6)
Subsystem of Jamshidi2007 - Genome-scale metabolic network of Mycobacterium tuberculosis (iNJ661) (BioModels BIOMD0000001095), a genome-scale metabolic model of Mycobacterium tuberculosis. It holds 838 reactions and 589 genes.

129. phosphotransacetylase (PTAr), EC 2.3.1.8
   Acetyl-CoA + Phosphate ⇌ Acetyl phosphate + CoA  (cytosol)
   Genes: pta [Rv0408]

130. acetyl-CoA synthetase (ACS), EC 6.2.1.1
   Acetate + ATP + CoA → Acetyl-CoA + AMP + Diphosphate  (cytosol)
   Genes: acs [Rv3667]

131. acetyl-CoA:acetoacetyl-CoA transferase (ACACCT), EC 2.8.3.8, 2.8.3.9
   Acetoacetate + Acetyl-CoA → Acetoacetyl-CoA + Acetate  (cytosol)

132. acetyl-CoA C-acetyltransferase (ACACT1r), EC 2.3.1.9
   2 Acetyl-CoA ⇌ Acetoacetyl-CoA + CoA  (cytosol)
   Genes: fadA4 [Rv1323]

133. 3-oxoacid CoA-transferase (Succinyl-CoA: acetoacetate) (OCOAT1r)
   Acetoacetate + Succinyl-CoA ⇌ Acetoacetyl-CoA + Succinate  (cytosol)
   Genes: scoB [Rv2503c] and scoA [Rv2504c]

134. fumarate reductase (FRD5), EC 1.3.99.1
   Fumarate + Menaquinol 6 ⇌ Menaquinone 6 + Succinate  (cytosol)
   Genes: frdD [Rv1555] and frdA [Rv1552] and frdB [Rv1553] and frdC [Rv1554]

135. dihydroorotic acid dehydrogenase (menaquinone 6) (DHORD3), EC 1.3.3.1
   (S)-Dihydroorotate + Menaquinone 6 ⇌ Menaquinol 6 + Orotate  (cytosol)
   Genes: pyrD [Rv2139]

136. orotate phosphoribosyltransferase (ORPT), EC 2.4.2.10
   Orotidine 5'-phosphate + Diphosphate ⇌ Orotate + 5-Phospho-alpha-D-ribose 1-diphosphate  (cytosol)
   Genes: pyrE [Rv0382c]

137. anthranilate phosphoribosyltransferase (ANPRT), EC 2.4.2.18
   Anthranilate + 5-Phospho-alpha-D-ribose 1-diphosphate → Diphosphate + N-(5-Phospho-D-ribosyl)anthranilate  (cytosol)
   Genes: trpD [Rv2192c]

138. phosphoribosylanthranilate isomerase (irreversible) (PRAIi), EC 5.3.1.24
   N-(5-Phospho-D-ribosyl)anthranilate → 1-(2-Carboxyphenylamino)-1-deoxy-D-ribulose 5-phosphate  (cytosol)
   Genes: hisA [Rv1603]

139. indole-3-glycerol-phosphate synthase (IGPS), EC 4.1.1.48
   1-(2-Carboxyphenylamino)-1-deoxy-D-ribulose 5-phosphate + H+ → C'-(3-Indolyl)-glycerol 3-phosphate + CO2 + H2O  (cytosol)
   Genes: trpC [Rv1611]

140. tryptophan synthase (indoleglycerol phosphate) (TRPS1), EC 4.2.1.20
   C'-(3-Indolyl)-glycerol 3-phosphate + L-Serine → Glyceraldehyde 3-phosphate + H2O + L-Tryptophan  (cytosol)
   Genes: trpA [Rv1613] and trpB [Rv1612]

141. 1-deoxy-D-xylulose 5-phosphate synthase (DXPS), EC 2.2.1.7
   Glyceraldehyde 3-phosphate + H+ + Pyruvate → CO2 + 1-deoxy-D-xylulose 5-phosphate  (cytosol)
   Genes: dxs1 [Rv2682c] or dxs2 [Rv3379c]

142. 1-deoxy-D-xylulose reductoisomerase (DXPRIi), EC 1.1.1.267
   1-deoxy-D-xylulose 5-phosphate + H+ + NADPH → 2-C-methyl-D-erythritol 4-phosphate + NADP+  (cytosol)
   Genes: dxr [Rv2870c]

143. 2-C-methyl-D-erythritol 4-phosphate cytidylyltransferase (MEPCT), EC 2.7.7.60
   2-C-methyl-D-erythritol 4-phosphate + CTP + H+ → 4-(cytidine 5'-diphospho)-2-C-methyl-D-erythritol + Diphosphate  (cytosol)
   Genes: ispD [Rv3582c]

144. 4-(cytidine 5'-diphospho)-2-C-methyl-D-erythritol kinase (CDPMEK), EC 2.7.1.148
   4-(cytidine 5'-diphospho)-2-C-methyl-D-erythritol + ATP → 2-phospho-4-(cytidine 5'-diphospho)-2-C-methyl-D-erythritol + ADP + H+  (cytosol)
   Genes: ispE [Rv1011]

145. 2-C-methyl-D-erythritol 2,4-cyclodiphosphate synthase (MECDPS), EC 4.6.1.12
   2-phospho-4-(cytidine 5'-diphospho)-2-C-methyl-D-erythritol → 2-C-methyl-D-erythritol 2,4-cyclodiphosphate + CMP  (cytosol)
   Genes: ispF [Rv3581c]

146. 2C-methyl-D-erythritol 2,4 cyclodiphosphate dehydratase (MECDPDH)
   2-C-methyl-D-erythritol 2,4-cyclodiphosphate + H+ → 1-hydroxy-2-methyl-2-(E)-butenyl 4-diphosphate + H2O  (cytosol)

147. 1-hydroxy-2-methyl-2-(E)-butenyl 4-diphosphate reductase (dmpp) (DMPPS), EC 1.17.1.2
   1-hydroxy-2-methyl-2-(E)-butenyl 4-diphosphate + H+ + NADH → Dimethylallyl diphosphate + H2O + NAD+  (cytosol)

148. dimethylallyltranstransferase (DMATT), EC 2.5.1.1
   Dimethylallyl diphosphate + Isopentenyl diphosphate → Geranyl diphosphate + Diphosphate  (cytosol)
   Genes: idsA1 [Rv3398c]

149. geranyltranstransferase (GRTT), EC 2.5.1.10
   Geranyl diphosphate + Isopentenyl diphosphate → Farnesyl diphosphate + Diphosphate  (cytosol)
   Genes: Rv1086

150. Decaprenyl diphosphate synthase (DCPDPS)
   Farnesyl diphosphate + 7 Isopentenyl diphosphate → (E,E,E,E,E,E,E,Z,Z) Decaprenyl diphosphate + 7 Diphosphate  (cytosol)

151. decaprenyl-diphosphatase (DCPDP)
   (E,E,E,E,E,E,E,Z,Z) Decaprenyl diphosphate + H2O → (E,E,E,E,E,E,E,Z,Z) decaprenyl phosphate + H+ + Phosphate  (cytosol)
   Genes: Rv2136c

152. phosphoribose transferase (undecaprenyl phosphate) (DCPT)
   (E,E,E,E,E,E,E,Z,Z) decaprenyl phosphate + 5-Phospho-alpha-D-ribose 1-diphosphate → decaprenylphosphoryl-beta-D-5-phosphoribose + Diphosphate  (cytosol)
   Genes: ubiA [Rv3806c]

153. decaprenylphosphoryl ribose phosphate dephosphatase (DCPDPP)
   decaprenylphosphoryl-beta-D-5-phosphoribose + H2O → decaprenylphosphoryl-beta-D-5-ribose + Phosphate  (cytosol)

154. decaprenylphosphoryl  ribose, arabinofuranose isomerization (DCPE)
   decaprenylphosphoryl-beta-D-5-ribose ⇌ decaprenylphosphoryl-beta-D-arabinofuranose  (cytosol)
   Genes: dprE2 [Rv3791] and dprE1 [Rv3790]

155. arabinofuranosyl transferase (M tb) (AFTA)
   decaprenylphosphoryl-beta-D-arabinofuranose + galactofuranosyl(30)-rhamanosyl-N-acetylglucosamyl-undecaprenyl diphosphate (M tb) → arabinofuranose-galactofuranosyl(30)-rhamanosyl-N-acetylglucosamyl-undecaprenyl diphosphate (M tb) + (E,E,E,E,E,E,E,Z,Z) decaprenyl phosphate  (cytosol)
   Genes: aftA [Rv3792]

156. arabinofuranosyl extension (M tb) (AFE)
   arabinofuranose-galactofuranosyl(30)-rhamanosyl-N-acetylglucosamyl-undecaprenyl diphosphate (M tb) + arabinan complex (Mtb) → arabinan-arabinofuranose-galactofuranosyl(30)-rhamanosyl-N-acetylglucosamyl-undecaprenyl diphosphate (M tb) + H2O  (cytosol)
   Genes: embA [Rv3794] and embB [Rv3795] and embC [Rv3793]

157. phosphoribose transferase (undecaprenyl phosphate) (DCPT2)
   5-phosphoarabinose pyrophosphate + (E,E,E,E,E,E,E,Z,Z) decaprenyl phosphate → decaprenylphosphoryl-beta-D-5-phosphoarabinofuranose + Diphosphate  (cytosol)

158. decaprenylphosphoryl arabinose phosphate dephosphatase (DCPDPP2)
   decaprenylphosphoryl-beta-D-5-phosphoarabinofuranose + H2O → decaprenylphosphoryl-beta-D-arabinofuranose + Phosphate  (cytosol)

159. hexa-arabinofuranoside synthesis (HAS)
   D-Arabinose + 5 decaprenylphosphoryl-beta-D-arabinofuranose → 5 (E,E,E,E,E,E,E,Z,Z) decaprenyl phosphate + hexa arabinofuranoside  (cytosol)

160. gdp mannosyl phosphate transferase (GMT1)
   (E,E,E,E,E,E,E,Z,Z) decaprenyl phosphate + GDP-D-mannose → (E,E,E,E,E,E,E,Z,Z) decaprenyl mannose phosphate + GDP  (cytosol)
   Genes: ppm1 [Rv2051c]

161. Glycolipid 16-alpha-D-mannosyltransferase (G16MTM4)
   acyl phosphatidylinositol mannoside di-mannose (tuberculosis) + (E,E,E,E,E,E,E,Z,Z) decaprenyl mannose phosphate → acyl phosphatidylinositol mannoside tri-mannose (tuberculosis) + (E,E,E,E,E,E,E,Z,Z) decaprenyl phosphate + H+  (cytosol)

162. Glycolipid 16-alpha-D-mannosyltransferase (G16MTM5)
   acyl phosphatidylinositol mannoside tri-mannose (tuberculosis) + (E,E,E,E,E,E,E,Z,Z) decaprenyl mannose phosphate → acyl phosphatidylinositol mannoside tetra-mannose (tuberculosis) + (E,E,E,E,E,E,E,Z,Z) decaprenyl phosphate + H+  (cytosol)

163. gdp mannosyl phosphate transferase (GMT2)
   3 GDP-D-mannose + hexa arabinofuranoside → 3 GDP + 3 H+ + mannose capped hexa arabinofuranoside  (cytosol)
   Genes: ppm1 [Rv2051c]

164. arabinan complex formation (M tb) (ARABF)
   12 D-Arabinose + 8 mannose capped hexa arabinofuranoside + 12 tetra-arabinofuranoside → arabinan complex (Mtb) + 32 H2O  (cytosol)

165. tetra-arabinofuranoside synthesis (TAS)
   D-Arabinose + 3 decaprenylphosphoryl-beta-D-arabinofuranose → 3 (E,E,E,E,E,E,E,Z,Z) decaprenyl phosphate + tetra-arabinofuranoside  (cytosol)

166. undecaprenyl-diphosphate synthase (UDPDPS2)
   (E,E,E,E,E,E,E,Z,Z) Decaprenyl diphosphate + Isopentenyl diphosphate → Diphosphate + Undecaprenyl diphosphate  (cytosol)
   Genes: Rv2361c

167. undecaprenyl-diphosphatase (UDCPDP)
   H2O + Undecaprenyl diphosphate → H+ + Phosphate + Undecaprenyl phosphate  (cytosol)
   Genes: Rv2136c

168. phospho-N-acetylmuramoyl-pentapeptide-transferase (alpha-glutamate) (PAPPT1), EC 2.7.8.13
   UDP-N-acetylmuramoyl-L-alanyl-D-glutamyl-L-lysyl-D-alanyl-D-alanine + Undecaprenyl phosphate → Undecaprenyl-diphospho-N-acetylmuramoyl-L-alanyl-D-glutamyl-L-lysyl-D-alanyl-D-alanine + UMP  (cytosol)
   Genes: murX [Rv2156c]

169. UDP-N-acetylglucosamine-N-acetylmuramyl-(pentapeptide)pyrophosphoryl-undecaprenol N-acetylglucosamine transferase (UAGPT1), EC 2.4.1.227
   Undecaprenyl-diphospho-N-acetylmuramoyl-L-alanyl-D-glutamyl-L-lysyl-D-alanyl-D-alanine + UDP-N-acetyl-D-glucosamine → H+ + Undecaprenyl-diphospho-N-acetylmuramoyl-(N-acetylglucosamine)-L-alanyl-D-glutamyl-L-lysyl-D-alanyl-D-alanine + UDP  (cytosol)
   Genes: murG [Rv2153c]

170. glutamine synthetase (uaaAgld) (GLNSP1), EC 6.3.1.2
   ATP + Ammonium + Undecaprenyl-diphospho-N-acetylmuramoyl-(N-acetylglucosamine)-L-alanyl-D-glutamyl-L-lysyl-D-alanyl-D-alanine → ADP + H+ + Phosphate + Undecaprenyl-diphospho-N-acetylmuramoyl-(N-acetylglucosamine)-L-alanyl-D-glutaminyl-L-lysyl-D-alanyl-D-alanine  (cytosol)
   Genes: glnA2 [Rv2222c] and glnA3 [Rv1878] and glnA4 [Rv2860c] and glnA1 [Rv2220]

171. Peptidoglycan subunit synthesis (PPTGS_TB1)
   Undecaprenyl-diphospho-N-acetylmuramoyl-(N-acetylglucosamine)-L-alanyl-D-glutamyl-L-lysyl-D-alanyl-D-alanine → H+ + peptidoglycan subunit (for Mycobacterium tuberculosis) + Undecaprenyl diphosphate  (cytosol)
   Genes: pbpB [Rv2163c]

172. phospho-N-acetylmuramoyl-pentapeptide-transferase (gamma-glutamate) (PAPPT2), EC 2.7.8.13
   UDP-N-acetylmuramoyl-L-alanyl-gamma-D-glutamyl-L-lysyl-D-alanyl-D-alanine + Undecaprenyl phosphate → Undecaprenyl-diphospho-N-acetylmuramoyl-L-alanyl-gamma-D-glutamyl-L-lysyl-D-alanyl-D-alanine + UMP  (cytosol)
   Genes: murX [Rv2156c]

173. UDP-N-acetylglucosamine-N-acetylmuramyl-(pentapeptide)pyrophosphoryl-undecaprenol N-acetylglucosamine transferase (UAGPT2), EC 2.4.1.227
   Undecaprenyl-diphospho-N-acetylmuramoyl-L-alanyl-gamma-D-glutamyl-L-lysyl-D-alanyl-D-alanine + UDP-N-acetyl-D-glucosamine → H+ + Undecaprenyl-diphospho-N-acetylmuramoyl-(N-acetylglucosamine)-L-alanyl-gamma-D-glutamyl-L-lysyl-D-alanyl-D-alanine + UDP  (cytosol)
   Genes: murG [Rv2153c]

174. glutamine synthetase (uaaGgla) (GLNSP2), EC 6.3.1.2, 6.3.5.-
   ATP + Ammonium + Undecaprenyl-diphospho-N-acetylmuramoyl-(N-acetylglucosamine)-L-alanyl-gamma-D-glutamyl-L-lysyl-D-alanyl-D-alanine → ADP + H+ + Phosphate + Undecaprenyl-diphospho-N-acetylmuramoyl-(N-acetylglucosamine)-L-alanyl-D-isoglutaminyl-L-lysyl-D-alanyl-D-alanine  (cytosol)
   Genes: glnA2 [Rv2222c] and glnA3 [Rv1878] and glnA4 [Rv2860c] and glnA1 [Rv2220]

175. Peptidoglycan subunit synthesis (PPTGS_TB2)
   Undecaprenyl-diphospho-N-acetylmuramoyl-(N-acetylglucosamine)-L-alanyl-gamma-D-glutamyl-L-lysyl-D-alanyl-D-alanine → H+ + peptidoglycan subunit (for Mycobacterium tuberculosis) + Undecaprenyl diphosphate  (cytosol)
   Genes: pbpB [Rv2163c]

176. phospho-N-acetylmuramoyl-pentapeptide-transferase (meso-2,6-diaminopimelate) (PAPPT3), EC 2.7.8.13
   Undecaprenyl phosphate + UDP-N-acetylmuramoyl-L-alanyl-D-glutamyl-meso-2,6-diaminopimeloyl-D-alanyl-D-alanine → Undecaprenyl-diphospho-N-acetylmuramoyl-L-alanyl-D-glutamyl-meso-2,6-diaminopimeloyl-D-alanyl-D-alanine + UMP  (cytosol)
   Genes: murX [Rv2156c]

177. UDP-N-acetylglucosamine-N-acetylmuramyl-(pentapeptide)pyrophosphoryl-undecaprenol N-acetylglucosamine transferase (UAGPT3), EC 2.4.1.227
   UDP-N-acetyl-D-glucosamine + Undecaprenyl-diphospho-N-acetylmuramoyl-L-alanyl-D-glutamyl-meso-2,6-diaminopimeloyl-D-alanyl-D-alanine → H+ + Undecaprenyl-diphospho-N-acetylmuramoyl-(N-acetylglucosamine)-L-ala-D-glu-meso-2,6-diaminopimeloyl-D-ala-D-ala + UDP  (cytosol)
   Genes: murG [Rv2153c]

178. glutamine synthetase (uaagmda) (GLNSP3), EC 6.3.1.2
   ATP + Ammonium + Undecaprenyl-diphospho-N-acetylmuramoyl-(N-acetylglucosamine)-L-ala-D-glu-meso-2,6-diaminopimeloyl-D-ala-D-ala → ADP + H+ + Phosphate + Undecaprenyl-diphospho-N-acetylmuramoyl-(N-acetylglucosamine)-L-alanyl-D-glutaminyl-meso-2,6-diaminopimeloyl-D-alanyl-D-alanine  (cytosol)
   Genes: glnA2 [Rv2222c] and glnA3 [Rv1878] and glnA4 [Rv2860c] and glnA1 [Rv2220]

179. Peptidoglycan subunit synthesis (PPTGS)
   Undecaprenyl-diphospho-N-acetylmuramoyl-(N-acetylglucosamine)-L-ala-D-glu-meso-2,6-diaminopimeloyl-D-ala-D-ala → H+ + Peptidoglycan subunit of Escherichia coli + Undecaprenyl diphosphate  (cytosol)
   Genes: pbpB [Rv2163c]

180. phospho-N-glycolylmuramoyl-pentapeptide-transferase (meso-2,6-diaminopimelate) (PGPPT3)
   Undecaprenyl phosphate + UDP-N-glycolylmuramoyl-L-alanyl-D-glutamyl-meso-2,6-diaminopimeloyl-D-alanyl-D-alanine → Undecaprenyl-diphospho-N-glycolylmuramoyl-L-alanyl-D-glutamyl-meso-2,6-diaminopimeloyl-D-alanyl-D-alanine + UMP  (cytosol)
   Genes: murX [Rv2156c]

181. UDP-N-glycolylglucosamine-N-acetylmuramyl-(pentapeptide)pyrophosphoryl-undecaprenol N-acetylglucosamine transferase (UGGPT3)
   UDP-N-acetyl-D-glucosamine + Undecaprenyl-diphospho-N-glycolylmuramoyl-L-alanyl-D-glutamyl-meso-2,6-diaminopimeloyl-D-alanyl-D-alanine → H+ + UDP + Undecaprenyl-diphospho-N-glycolylmuramoyl-(N-acetylglucosamine)-L-ala-D-glu-meso-2,6-diaminopimeloyl-D-ala-D-ala  (cytosol)
   Genes: murG [Rv2153c]

182. decaprenyl synthase (DPPS), EC 2.5.1.91
   Farnesyl diphosphate + 7 Isopentenyl diphosphate → all trans Decaprenyl diphosphate + 7 Diphosphate  (cytosol)

183. undecaprenyl-diphosphate synthase (UDPDPS)
   all trans Decaprenyl diphosphate + Isopentenyl diphosphate → Diphosphate + Undecaprenyl diphosphate  (cytosol)
   Genes: Rv2361c

184. Octaprenyl pyrophosphate synthase (OCTDPS), EC 2.5.1.90
   Farnesyl diphosphate + 5 Isopentenyl diphosphate → all-trans-Octaprenyl diphosphate + 5 Diphosphate  (cytosol)

185. 1,4-dihydroxy-2-naphthoate octaprenyltransferase (DHNAOT2)
   1,4-Dihydroxy-2-naphthoate + all-trans-Octaprenyl diphosphate → 2-Demethylmenaquinone 6 + CO2 + H+ + Diphosphate  (cytosol)
   Genes: menA [Rv0534c]

186. S-adenosylmethione (AMMQT6)
   2-Demethylmenaquinone 6 + S-Adenosyl-L-methionine → S-Adenosyl-L-homocysteine + H+ + Menaquinone 6  (cytosol)

187. Undecaprenyl diphosphate synthase (UDCPDPS), EC 2.5.1, 2.5.1.31, 2.5.1.
   Farnesyl diphosphate + 8 Isopentenyl diphosphate → 8 Diphosphate + Undecaprenyl diphosphate  (cytosol)

188. isopentenyl-diphosphate D-isomerase (IPDDI), EC 5.3.3.2
   Isopentenyl diphosphate ⇌ Dimethylallyl diphosphate  (cytosol)
   Genes: idi [Rv1745c]

189. 1-hydroxy-2-methyl-2-(E)-butenyl 4-diphosphate reductase (ipdp) (IPDPS), EC 1.17.1.2
   1-hydroxy-2-methyl-2-(E)-butenyl 4-diphosphate + H+ + NADH → H2O + Isopentenyl diphosphate + NAD+  (cytosol)

190. thiazole phosphate synthesis (THZPSN)
   ATP + L-Cysteine + 1-deoxy-D-xylulose 5-phosphate + L-Tyrosine → 4-Hydroxy-benzyl alcohol + 4-Methyl-5-(2-phosphoethyl)-thiazole + L-Alanine + AMP + CO2 + H2O + H+ + Diphosphate  (cytosol)
   Genes: thiG [Rv0417]

191. alanine racemase (ALAR), EC 5.1.1.1
   L-Alanine ⇌ D-Alanine  (cytosol)
   Genes: alr [Rv3423c]

192. D-alanine-D-alanine ligase (reversible) (ALAALAr), EC 6.3.2.4
   2 D-Alanine + ATP ⇌ ADP + D-Alanyl-D-alanine + H+ + Phosphate  (cytosol)
   Genes: ddlA [Rv2981c]

193. D-alanine-D-alanine dipeptidase (ALAALAD), EC 3.4.13.22
   D-Alanyl-D-alanine + H2O → 2 D-Alanine  (cytosol)
   Genes: dacB1 [Rv3330]

194. D-Alanine Oxidase (DALAOX), EC 1.4.3.19, 1.4.3.3
   D-Alanine + H2O + O2 → Hydrogen peroxide + Ammonium + Pyruvate  (cytosol)
   Genes: aao [Rv1905c]

195. B-alanine-pyruvate aminotransferase (APATr), EC 2.6.1.18
   beta-Alanine + Pyruvate ⇌ L-Alanine + Malonate semialdehyde  (cytosol)

196. Alanyl-tRNA synthetase (ALATRS), EC 6.1.1.7
   L-Alanine + ATP + tRNA(Ala) → L-Alanyl-tRNA(Ala) + AMP + Diphosphate  (cytosol)
   Genes: gltS [Rv2992c]

197. 8-amino-7-oxononanoate synthase (AOXSr), EC 2.3.1.47
   L-Alanine + H+ + Pimeloyl-CoA ⇌ 8-Amino-7-oxononanoate + CO2 + CoA  (cytosol)
   Genes: bioF1 [Rv1569] or bioF2 [Rv0032]

198. adenosylmethionine-8-amino-7-oxononanoate transaminase (AMAOTr), EC 2.6.1.62
   8-Amino-7-oxononanoate + S-Adenosyl-L-methionine ⇌ S-Adenosyl-4-methylthio-2-oxobutanoate + 7,8-Diaminononanoate  (cytosol)
   Genes: bioA [Rv1568]

199. dethiobiotin synthase (DBTSr)
   ATP + CO2 + 7,8-Diaminononanoate ⇌ ADP + Dethiobiotin + 3 H+ + Phosphate  (cytosol)
   Genes: bioD [Rv1570]

200. biotin synthase (BTS3r), EC 2.8.1.6
   Dethiobiotin + 2 Sulfur ⇌ Biotin + Hydrogen sulfide  (cytosol)
   Genes: bioB [Rv1589]

201. biotin-[acetyl-CoA-carboxylase] ligase (BACCL), EC 6.2.1.11, 6.3.4.10, 6.3.4.11
   ATP + Biotin + H+ → Biotinyl-5'-AMP + Diphosphate  (cytosol)
   Genes: birA [Rv3279c]

202. cysteine synthase (CYSS), EC 2.5.1.47, 2.5.1.65
   O-Acetyl-L-serine + Hydrogen sulfide → Acetate + L-Cysteine + H+  (cytosol)
   Genes: cysK2 [Rv0848] or cysK1 [Rv2334] or cysM [Rv1336]

203. Citrate lyase (reversible) (CITLr)
   Citrate ⇌ Acetate + Oxaloacetate  (cytosol)
   Genes: citE [Rv2498c] or Rv2075c

204. citrate synthase (CS), EC 2.3.3.1, 2.3.3.16, 2.3.3.3
   Acetyl-CoA + H2O + Oxaloacetate → Citrate + CoA + H+  (cytosol)
   Genes: citA [Rv0889c] or prpC [Rv1131] or gltA2 [Rv0896]

205. aconitase (ACONT), EC 4.2.1.3
   Citrate ⇌ Isocitrate  (cytosol)
   Genes: acn [Rv1475c]

206. isocitrate dehydrogenase (NADP) (ICDHy)
   Isocitrate + NADP+ → 2-Oxoglutarate + CO2 + NADPH  (cytosol)
   Genes: icd1 [Rv3339c] or icd2 [Rv0066c]

207. 4-aminobutyrate transaminase (ABTA), EC 2.6.1.19
   4-Aminobutanoate + 2-Oxoglutarate → L-Glutamate + Succinic semialdehyde  (cytosol)
   Genes: lat [Rv3290c] or gabT [Rv2589]

208. Glutamate Decarboxylase (GLUDC), EC 4.1.1.15
   L-Glutamate + H+ → 4-Aminobutanoate + CO2  (cytosol)
   Genes: gadB [Rv3432c]

209. glutamate dehydrogenase (NAD) (GLUDx)
   L-Glutamate + H2O + NAD+ ⇌ 2-Oxoglutarate + H+ + NADH + Ammonium  (cytosol)
   Genes: gdh [Rv2476c]

210. glutamate synthase (NADPH) (GLUSy), EC 1.4.1.13
   2-Oxoglutarate + L-Glutamine + H+ + NADPH → 2 L-Glutamate + NADP+  (cytosol)
   Genes: gltB [Rv3859c] and gltD [Rv3858c]

211. glutamate racemase (GLUR), EC 5.1.1.3
   D-Glutamate ⇌ L-Glutamate  (cytosol)
   Genes: murI [Rv1338]

212. histidinol-phosphate transaminase (HSTPT), EC 2.6.1.9
   L-Glutamate + 3-(Imidazol-4-yl)-2-oxopropyl phosphate → 2-Oxoglutarate + L-Histidinol phosphate  (cytosol)
   Genes: hisC1 [Rv1600] or hisC2 [Rv3772] or cobC [Rv2231c]

213. leucine transaminase (LEUTA), EC 2.6.1.42, 2.6.1.6, 2.6.1.67
   2-Oxoglutarate + L-Leucine ⇌ 4-Methyl-2-oxopentanoate + L-Glutamate  (cytosol)
   Genes: ilvE [Rv2210c]

214. O-Phospho-4-hydroxy-L-threonine:2-oxoglutarate aminotransferase (OHPBAT), EC 2.6.1.52
   L-Glutamate + 2-Oxo-3-hydroxy-4-phosphobutanoate ⇌ 2-Oxoglutarate + O-Phospho-4-hydroxy-L-threonine  (cytosol)
   Genes: serC [Rv0884c]

215. ornithine transaminase (ORNTA), EC 2.6.1.13
   2-Oxoglutarate + Ornithine → L-Glutamate 5-semialdehyde + L-Glutamate  (cytosol)
   Genes: Rv2322c and Rv2321c

216. 5-Oxoproline amidohydrolase (ATP-hydrolysing) (OPAH), EC 3.5.2.9
   5-Oxoproline + ATP + 2 H2O ⇌ ADP + L-Glutamate + H+ + Phosphate  (cytosol)
   Genes: oplA [Rv0266c]

217. phenylalanine transaminase (PHETA1), EC 2.6.1.1, 2.6.1.5, 2.6.1.57
   2-Oxoglutarate + L-Phenylalanine ⇌ L-Glutamate + Phenylpyruvate  (cytosol)

218. phosphoserine transaminase (PSERT), EC 2.6.1.52
   3-Phosphohydroxypyruvate + L-Glutamate → 2-Oxoglutarate + O-Phospho-L-serine  (cytosol)
   Genes: serC [Rv0884c]

219. 2-oxoglutarate decarboxylase (OXGDC), EC 4.1.1.71
   2-Oxoglutarate + H+ → CO2 + Succinic semialdehyde  (cytosol)
   Genes: Rv1248c

220. 2-succinyl-6-hydroxy-2,4-cyclohexadiene-1-carboxylate synthase (SHCHCS)
   Isochorismate + Succinic semialdehyde → 2-Succinyl-6-hydroxy-2,4-cyclohexadiene-1-carboxylate + Pyruvate  (cytosol)
   Genes: menD [Rv0555]

221. dihydrodipicolinate synthase (DHDPS)
   L-Aspartate 4-semialdehyde + Pyruvate → 2,3-Dihydrodipicolinate + 2 H2O + H+  (cytosol)
   Genes: dapA [Rv2753c]

222. dihydrodipicolinate reductase (NADPH) (DHDPRy), EC 1.3.1.26
   2,3-Dihydrodipicolinate + H+ + NADPH → NADP+ + 2,3,4,5-Tetrahydrodipicolinate  (cytosol)
   Genes: dapB [Rv2773c]

223. tetrahydrodipicolinate succinylase (THDPS), EC 2.3.1.117
   H2O + Succinyl-CoA + 2,3,4,5-Tetrahydrodipicolinate → CoA + N-Succinyl-2-L-amino-6-oxoheptanedioate  (cytosol)
   Genes: dapD [Rv1201c]

224. succinyldiaminopimelate transaminase (SDPTA), EC 2.6.1.17
   2-Oxoglutarate + N-Succinyl-LL-2,6-diaminoheptanedioate ⇌ L-Glutamate + N-Succinyl-2-L-amino-6-oxoheptanedioate  (cytosol)
   Genes: dapC [Rv0858c]

225. Tetrahydrofolate:L-glutamate gamma-ligase (ADP-forming) (THFGLUS), EC 6.3.2.17
   ATP + L-Glutamate + 5,6,7,8-Tetrahydrofolate ⇌ ADP + H+ + Phosphate + Tetrahydrofolyl-[Glu](2)  (cytosol)
   Genes: folC [Rv2447c]

226. tryptophan transaminase (TRPTA), EC 2.6.1.27
   2-Oxoglutarate + L-Tryptophan ⇌ L-Glutamate + Indolepyruvate  (cytosol)

227. tyrosine transaminase (TYRTA), EC 2.6.1.1, 2.6.1.5, 2.6.1.57
   2-Oxoglutarate + L-Tyrosine ⇌ 3-(4-Hydroxyphenyl)pyruvate + L-Glutamate  (cytosol)

228. valine transaminase (VALTA), EC 2.6.1.42, 2.6.1.6
   2-Oxoglutarate + L-Valine ⇌ 3-Methyl-2-oxobutanoate + L-Glutamate  (cytosol)
   Genes: ilvE [Rv2210c]

229. Indole-3-pyruvate decarboxylase (INDPYRD), EC 4.1.1.43, 4.1.1.74
   H+ + Indolepyruvate ⇌ CO2 + Indole-3-acetaldehyde  (cytosol)
   Genes: pdc [Rv0853c]

230. L-lactate dehydrogenase (LDH_L), EC 1.1.1.27
   L-Lactate + NAD+ ⇌ H+ + NADH + Pyruvate  (cytosol)
   Genes: Rv0694

231. pyruvate carboxylase (PC), EC 6.4.1.1
   ATP + Bicarbonate + Pyruvate → ADP + H+ + Oxaloacetate + Phosphate  (cytosol)
   Genes: dut [Rv2697c] or pca [Rv2967c]

232. malate dehydrogenase (MDH), EC 1.1.1.299, 1.1.1.37
   L-Malate + NAD+ ⇌ H+ + NADH + Oxaloacetate  (cytosol)
   Genes: mdh [Rv1240]

233. phosphoenolpyruvate carboxykinase (GTP) (PEPCK_re), EC 4.1.1.32
   GTP + Oxaloacetate ⇌ CO2 + GDP + Phosphoenolpyruvate  (cytosol)
   Genes: pckA [Rv0211]

234. 3-deoxy-D-arabino-heptulosonate 7-phosphate synthetase (DDPA), EC 2.5.1.54
   D-Erythrose 4-phosphate + H2O + Phosphoenolpyruvate → 2-Dehydro-3-deoxy-D-arabino-heptonate 7-phosphate + Phosphate  (cytosol)
   Genes: aroG [Rv2178c]

235. 3-dehydroquinate synthase (DHQS), EC 4.2.3.4
   2-Dehydro-3-deoxy-D-arabino-heptonate 7-phosphate → 3-Dehydroquinate + Phosphate  (cytosol)
   Genes: aroB [Rv2538c]

236. 3-dehydroquinate dehydratase (DHQD)
   3-Dehydroquinate ⇌ 3-Dehydroshikimate + H2O  (cytosol)
   Genes: aroD [Rv2537c]

237. shikimate dehydrogenase (SHK3Dr), EC 1.1.1.25, 1.1.1.282
   3-Dehydroshikimate + H+ + NADPH ⇌ NADP+ + Shikimate  (cytosol)
   Genes: aroE [Rv2552c]

238. shikimate kinase (SHKK), EC 2.7.1.71
   ATP + Shikimate → ADP + H+ + Shikimate 5-phosphate  (cytosol)
   Genes: aroK [Rv2539c]

239. 3-phosphoshikimate 1-carboxyvinyltransferase (PSCVT), EC 2.5.1.19
   Phosphoenolpyruvate + Shikimate 5-phosphate ⇌ 5-O-(1-Carboxyvinyl)-3-phosphoshikimate + Phosphate  (cytosol)
   Genes: aroA [Rv3227]

240. chorismate synthase (CHORS), EC 4.2.3.5
   5-O-(1-Carboxyvinyl)-3-phosphoshikimate → chorismate + Phosphate  (cytosol)
   Genes: aroF [Rv2540c]

241. anthranilate synthase (ANS), EC 4.1.3.27
   chorismate + L-Glutamine → Anthranilate + L-Glutamate + H+ + Pyruvate  (cytosol)
   Genes: trpE [Rv1609] or Rv2859c

242. pyruvate dehydrogenase (PDH), EC 1.2.1, 1.2.1.51, 1.2.4.1
   CoA + NAD+ + Pyruvate → Acetyl-CoA + CO2 + NADH  (cytosol)
   Genes: aceE [Rv2241] and dlaT [Rv2215] and (lpdC [Rv0462] or Rv0843)

243. acetyl-CoA carboxylase, reversible reaction (ACCOACr)
   Acetyl-CoA + ATP + Bicarbonate ⇌ ADP + H+ + Malonyl-CoA + Phosphate  (cytosol)
   Genes: (accD5 [Rv3280] and accD3 [Rv0904c]) or (accD5 [Rv3280] and accE5 [Rv3281])

244. fatty acid synthase (n-C10:0) (FAS100), EC 2.3.1.85
   3 H+ + Malonyl-CoA + 2 NADPH + octanoate (n-C8:0) → CO2 + CoA + Decanoate (n-C10:0) + H2O + 2 NADP+  (cytosol)
   Genes: fabG2 [Rv1350] and pks15 [Rv2947c] and inhA [Rv1484] and fas [Rv2524c]

245. fatty acid synthase (n-C12:0) (FAS120), EC 2.3.1.85
   Decanoate (n-C10:0) + 3 H+ + Malonyl-CoA + 2 NADPH → CO2 + CoA + Dodecanoate (n-C12:0) + H2O + 2 NADP+  (cytosol)
   Genes: fabG2 [Rv1350] and pks15 [Rv2947c] and inhA [Rv1484] and fas [Rv2524c]

246. fatty acid synthase (n-C14:0) (FAS140), EC 2.3.1.85
   Dodecanoate (n-C12:0) + 3 H+ + Malonyl-CoA + 2 NADPH → CO2 + CoA + H2O + 2 NADP+ + tetradecanoate (n-C14:0)  (cytosol)
   Genes: fabH [Rv0533c] or (fabG2 [Rv1350] and pks15 [Rv2947c] and inhA [Rv1484] and fas [Rv2524c])

247. fatty-acid--CoA ligase (tetradecanoate) (FACOAL140)
   ATP + CoA + tetradecanoate (n-C14:0) ⇌ AMP + Diphosphate + Tetradecanoyl-CoA (n-C14:0CoA)  (cytosol)
   Genes: fadD23 [Rv3826] or fadD24 [Rv1529]

248. fatty-acid-CoA thioesterase (tetradecanoate) (FACOAE140), EC 3.1.2.2
   H2O + Tetradecanoyl-CoA (n-C14:0CoA) → CoA + H+ + tetradecanoate (n-C14:0)  (cytosol)
   Genes: tesB1 [Rv1618]

249. Fatty acid oxidation (tetradecanoate) (FAO1)
   ATP + 7 CoA + 6 FAD + 6 H2O + 6 NAD+ + tetradecanoate (n-C14:0) → 7 Acetyl-CoA + AMP + 6 FADH2 + 6 H+ + 6 NADH + Diphosphate  (cytosol)
   Genes: fadA4 [Rv1323] and fadB2 [Rv0468] and fadB [Rv0860] and Rv0859

250. fatty acid synthase (n-C8:0), lumped reaction (FAS80_L), EC 2.3.1.85
   Acetyl-CoA + 8 H+ + 3 Malonyl-CoA + 6 NADPH → 3 CO2 + 4 CoA + 2 H2O + 6 NADP+ + octanoate (n-C8:0)  (cytosol)
   Genes: fabG2 [Rv1350] and pks15 [Rv2947c] and inhA [Rv1484] and fas [Rv2524c]

251. fatty-acid--CoA ligase (octanoate) (FACOAL80), EC 6.2.1.3
   ATP + CoA + octanoate (n-C8:0) ⇌ AMP + Octanoyl-CoA (n-C8:0CoA) + Diphosphate  (cytosol)
   Genes: fadD23 [Rv3826] or fadD24 [Rv1529] or fadD9 [Rv2590] or fadD21 [Rv1185c]

252. carboxymycobactin synthesis (MCBTS3)
   ATP + (R)-3-Hydroxybutanoate + 2 L-Lysine + 2 NADP+ + 3.5 O2 + Octanoyl-CoA (n-C8:0CoA) + Salicylate + L-Serine → ADP + carboxymycobactin T (R=8 carbon, final carbon is carboxyl group) + CO2 + CoA + 5 H2O + 2 H+ + 2 NADPH + Phosphate  (cytosol)
   Genes: mbtA [Rv2384] and mbtF [Rv2379c] and mbtE [Rv2380c] and mbtB [Rv2383c] and mbtC [Rv2382c] and mbtG [Rv2378c] and mbtD [Rv2381c]

253. fatty acid synthase - tuberculostearic acid (FASm180)
   15 H+ + 4 Malonyl-CoA + (S)-Methylmalonyl-CoA + 10 NADPH + octanoate (n-C8:0) → 5 CO2 + 5 CoA + 5 H2O + 10-methylstearic acid + 10 NADP+  (cytosol)
   Genes: pks17 [Rv1663] and pks8 [Rv1662]

254. acyl-[acyl-carrier-protein] synthetase  (tuberculostearic acid) (AACPS10)
   acyl carrier protein + ATP + 10-methylstearic acid → AMP + 10methyl stearyoyl-ACP + Diphosphate  (cytosol)
   Genes: Rv3815c